One subsystem of SRR9275370.asm1 (Gibbons-Lab/2021_microbiome_course_data), a genome-scale metabolic model of an organism or community that the file does not name: 3 reactions and 2 genes.
The model file names no subsystems; reactions are grouped by the subsystem or pathway that their identifiers have in BiGG, VMH, KEGG or MetaCyc, so a group may be only a fragment of its pathway.

- L-fuculose [extracellular space] + Phosphoenolpyruvate [cytosol] => L-Fuculose 1-phosphate [cytosol] + Pyruvate [cytosol]. FUCpts, no gene assigned.
- Alpha D-glucose [extracellular space] + Phosphoenolpyruvate [cytosol] => Alpha-D-glucose 6 phosphate [cytosol] + Pyruvate [cytosol]. GLCADpts, encoded by k141_47_58.
- Phosphoenolpyruvate [cytosol] + D-Sorbitol [extracellular space] => Pyruvate [cytosol] + D-Sorbitol 6-phosphate [cytosol]. D-sorbitol transport via PEP:Pyr PTS, encoded by k141_42_74.

Subsystem: PEP-dependent transporter